A KEGG organism pathway
Organism: Candidatus Johnevansia muelleri (Prokaryotes > Bacteria > other Gammaproteobacteria > Johnevansia)
The steps and any description are KEGG's general ones. This genome's genes are matched to them by orthology.

## Reaction sequence 1
1) 3-Methyl-2-oxobutanoic acid + Acetyl-CoA => alpha-Isopropylmalate. alpha-Isopropylmalate + CoA <=> Acetyl-CoA + 3-Methyl-2-oxobutanoic acid + H2O (R01213, EC 2.3.3.13). Catalysed by 2-isopropylmalate synthase: leuA (CEM_034).
2) alpha-Isopropylmalate => (2R,3S)-3-Isopropylmalate. alpha-Isopropylmalate <=> 2-Isopropylmaleate + H2O (R03968, EC 4.2.1.33). Catalysed by 3-isopropylmalate/(R)-2-methylmalate dehydratase large subunit: leuC (CEM_189); 3-isopropylmalate/(R)-2-methylmalate dehydratase small subunit: leuD (CEM_188). Then: (2R,3S)-3-Isopropylmalate <=> 2-Isopropylmaleate + H2O (R04001, EC 4.2.1.33). Catalysed by 3-isopropylmalate/(R)-2-methylmalate dehydratase large subunit: leuC; 3-isopropylmalate/(R)-2-methylmalate dehydratase small subunit: leuD.
3) (2R,3S)-3-Isopropylmalate => 4-Methyl-2-oxopentanoate. (2R,3S)-3-Isopropylmalate + NAD+ <=> (2S)-2-Isopropyl-3-oxosuccinate + NADH + H+ (R04426, EC 1.1.1.85). Catalysed by 3-isopropylmalate dehydrogenase: leuB (CEM_187). Then: 4-Methyl-2-oxopentanoate + CO2 <=> (2S)-2-Isopropyl-3-oxosuccinate (R01652). Non-enzymatic.

## Reaction sequence 2
1) Pyruvate => (S)-2-Acetolactate. (S)-2-Acetolactate + CO2 <=> 2 Pyruvate (R00226, EC 2.2.1.6). Catalysed by acetolactate synthase I/II/III large subunit: ilvI (CEM_217).
2) (S)-2-Acetolactate <=> 3-Hydroxy-3-methyl-2-oxobutanoic acid (R05071, EC 1.1.1.86). Catalysed by ketol-acid reductoisomerase: ilvC (CEM_216).
3) 3-Hydroxy-3-methyl-2-oxobutanoic acid => (R)-2,3-Dihydroxy-3-methylbutanoate. (R)-2,3-Dihydroxy-3-methylbutanoate + NADP+ <=> 3-Hydroxy-3-methyl-2-oxobutanoic acid + NADPH + H+ (R04440, EC 1.1.1.86). Catalysed by ketol-acid reductoisomerase: ilvC.
- Alternative to steps 2-3: (S)-2-Acetolactate => (R)-2,3-Dihydroxy-3-methylbutanoate. (R)-2,3-Dihydroxy-3-methylbutanoate + NADP+ <=> (S)-2-Acetolactate + NADPH + H+ (R04439, EC 1.1.1.86). Catalysed by ketol-acid reductoisomerase: ilvC.
4) (R)-2,3-Dihydroxy-3-methylbutanoate => 3-Methyl-2-oxobutanoic acid. (R)-2,3-Dihydroxy-3-methylbutanoate <=> 3-Methyl-2-oxobutanoic acid + H2O (R04441, EC 4.2.1.9). Catalysed by dihydroxy-acid dehydratase: ilvD (CEM_031).
5) 3-Methyl-2-oxobutanoic acid <=> L-Valine. L-Valine + 2-Oxoglutarate <=> 3-Methyl-2-oxobutanoic acid + L-Glutamate (R01214, EC 2.6.1.42). Catalysed by branched-chain amino acid aminotransferase: ilvE (CEM_058).
6) New starting compound: 2-Oxobutanoate => (S)-2-Aceto-2-hydroxybutanoate. Pyruvate + 2-Oxobutanoate <=> (S)-2-Aceto-2-hydroxybutanoate + CO2 (R08648, EC 2.2.1.6). Catalysed by acetolactate synthase I/II/III large subunit: ilvI.
7) (S)-2-Aceto-2-hydroxybutanoate <=> (R)-3-Hydroxy-3-methyl-2-oxopentanoate (R05069, EC 1.1.1.86). Catalysed by ketol-acid reductoisomerase: ilvC.
8) (R)-3-Hydroxy-3-methyl-2-oxopentanoate => (R)-2,3-Dihydroxy-3-methylpentanoate. (R)-2,3-Dihydroxy-3-methylpentanoate + NADP+ <=> (R)-3-Hydroxy-3-methyl-2-oxopentanoate + NADPH + H+ (R05068, EC 1.1.1.86). Catalysed by ketol-acid reductoisomerase: ilvC.
9) (R)-2,3-Dihydroxy-3-methylpentanoate => (S)-3-Methyl-2-oxopentanoic acid. (R)-2,3-Dihydroxy-3-methylpentanoate <=> (S)-3-Methyl-2-oxopentanoic acid + H2O (R05070, EC 4.2.1.9). Catalysed by dihydroxy-acid dehydratase: ilvD.
10) (S)-3-Methyl-2-oxopentanoic acid <=> L-Isoleucine. L-Isoleucine + 2-Oxoglutarate <=> (S)-3-Methyl-2-oxopentanoic acid + L-Glutamate (R02199, EC 2.6.1.42). Catalysed by branched-chain amino acid aminotransferase: ilvE.

## Reaction sequence 3 (genes listed for only part of it)
1) Pyruvate => (R)-2-Methylmalate. Reaction R07399. No gene is listed for this step.
2) (R)-2-Methylmalate => 2-Methylmaleate. (R)-2-Methylmalate <=> 2-Methylmaleate + H2O (R03896, EC 4.2.1.35). Catalysed by 3-isopropylmalate/(R)-2-methylmalate dehydratase large subunit: leuC; 3-isopropylmalate/(R)-2-methylmalate dehydratase small subunit: leuD.
3) 2-Methylmaleate => D-erythro-3-Methylmalate. 2-Methylmaleate + H2O <=> D-erythro-3-Methylmalate (R03898, EC 4.2.1.35). Catalysed by 3-isopropylmalate/(R)-2-methylmalate dehydratase large subunit: leuC; 3-isopropylmalate/(R)-2-methylmalate dehydratase small subunit: leuD.
4) D-erythro-3-Methylmalate => 2-Oxobutanoate. 2-Oxobutanoate + CO2 + NADH + H+ <=> D-erythro-3-Methylmalate + NAD+ (R00994, EC 1.1.1.85). Catalysed by 3-isopropylmalate dehydrogenase: leuB.

## Further reactions
- N-Acetyl-L-glutamate 5-semialdehyde => N-Acetylornithine. N-Acetylornithine + 2-Oxoglutarate <=> N-Acetyl-L-glutamate 5-semialdehyde + L-Glutamate (R02283, EC 2.6.1.11). Catalysed by acetylornithine/N-succinyldiaminopimelate aminotransferase: argD (CEM_213).
- L-Aspartate => 4-Phospho-L-aspartate. ATP + L-Aspartate <=> ADP + 4-Phospho-L-aspartate (R00480, EC 2.7.2.4). Catalysed by aspartate kinase: lysC (CEM_207).
- 4-Phospho-L-aspartate => L-Aspartate 4-semialdehyde. L-Aspartate 4-semialdehyde + Orthophosphate + NADP+ <=> 4-Phospho-L-aspartate + NADPH + H+ (R02291, EC 1.2.1.11). Catalysed by aspartate-semialdehyde dehydrogenase: asd (CEM_186).
- 2-Oxoglutarate => Succinyl-CoA. 2-Oxoglutarate + CoA + NAD+ <=> Succinyl-CoA + CO2 + NADH + H+ (R08549, EC 1.2.1.105). Catalysed by 2-oxoglutarate dehydrogenase E1 component: sucA (CEM_127); dihydrolipoyl dehydrogenase: lpd (CEM_129); 2-oxoglutarate dehydrogenase E2 component (dihydrolipoamide succinyltransferase): sucB (CEM_128).
- 2-Oxoadipate => Glutaryl-CoA. 2-Oxoadipate + CoA + NAD+ <=> Glutaryl-CoA + CO2 + NADH + H+ (R01933, EC 1.2.1.-). Catalysed by dihydrolipoyl dehydrogenase: lpd; 2-oxoglutarate dehydrogenase E2 component (dihydrolipoamide succinyltransferase): sucB.
- Pyruvate => Acetyl-CoA. Pyruvate + CoA + NAD+ <=> Acetyl-CoA + CO2 + NADH + H+ (R00209, EC 1.2.1.104). Catalysed by pyruvate dehydrogenase E1 component: aceE (CEM_311); dihydrolipoyl dehydrogenase: lpd; pyruvate dehydrogenase E2 component (dihydrolipoyllysine-residue acetyltransferase): aceF (CEM_312).
- 3-Methyl-2-oxobutanoic acid => 2-Methylpropanoyl-CoA. 3-Methyl-2-oxobutanoic acid + CoA + NAD+ <=> 2-Methylpropanoyl-CoA + CO2 + NADH + H+ (R01210, EC 1.2.1.25). Catalysed by dihydrolipoyl dehydrogenase: lpd.
- 2-Oxobutanoate <=> (S)-2-Aminobutanoate. (S)-2-Aminobutanoate + 2-Oxoglutarate <=> 2-Oxobutanoate + L-Glutamate (R10991, EC 2.6.1.42). Catalysed by branched-chain amino acid aminotransferase: ilvE.
- (S)-3-Methyl-2-oxopentanoic acid => (S)-2-Methylbutanoyl-CoA. (S)-3-Methyl-2-oxopentanoic acid + CoA + NAD+ <=> (S)-2-Methylbutanoyl-CoA + CO2 + NADH + H+ (R03171, EC 1.2.1.25). Catalysed by dihydrolipoyl dehydrogenase: lpd.
- alpha-Isopropylmalate => (2R,3S)-3-Isopropylmalate. (2R,3S)-3-Isopropylmalate <=> alpha-Isopropylmalate (R10170, EC 4.2.1.33). Catalysed by 3-isopropylmalate/(R)-2-methylmalate dehydratase large subunit: leuC; 3-isopropylmalate/(R)-2-methylmalate dehydratase small subunit: leuD.
- (2R,3S)-3-Isopropylmalate => 4-Methyl-2-oxopentanoate. (2R,3S)-3-Isopropylmalate + NAD+ <=> 4-Methyl-2-oxopentanoate + CO2 + NADH + H+ (R10052, EC 1.1.1.85). Catalysed by 3-isopropylmalate dehydrogenase: leuB.
- 4-Methyl-2-oxopentanoate <=> L-Leucine. L-Leucine + 2-Oxoglutarate <=> 4-Methyl-2-oxopentanoate + L-Glutamate (R01090, EC 2.6.1.42). Catalysed by branched-chain amino acid aminotransferase: ilvE.
- 4-Methyl-2-oxopentanoate => 3-Methylbutanoyl-CoA. 4-Methyl-2-oxopentanoate + CoA + NAD+ <=> 3-Methylbutanoyl-CoA + CO2 + NADH + H+ (R01651, EC 1.2.1.25). Catalysed by dihydrolipoyl dehydrogenase: lpd.
- 2-(2'-Methylthio)ethylmalic acid <=> 3-(2'-Methylthio)ethylmalic acid (R08620, EC 4.2.1.170). Catalysed by 3-isopropylmalate/(R)-2-methylmalate dehydratase large subunit: leuC.
- Links 2-Oxo-5-methylthiopentanoic acid and Homomethionine. 2-Oxo-5-methylthiopentanoic acid + L-Amino acid <=> Homomethionine + 2-Oxo acid (R08622, EC 2.6.1.-). Catalysed by branched-chain amino acid aminotransferase: ilvE.
- 2-(3'-Methylthio)propylmalic acid <=> 3-(3'-Methylthio)propylmalic acid (R08624, EC 4.2.1.170). Catalysed by 3-isopropylmalate/(R)-2-methylmalate dehydratase large subunit: leuC.
- Links 2-Oxo-6-methylthiohexanoic acid and Dihomomethionine. 2-Oxo-6-methylthiohexanoic acid + L-Amino acid <=> Dihomomethionine + 2-Oxo acid (R08626, EC 2.6.1.-). Catalysed by branched-chain amino acid aminotransferase: ilvE.
- 2-(4'-Methylthio)butylmalic acid <=> 3-(4'-Methylthio)butylmalic acid (R08628, EC 4.2.1.170). Catalysed by 3-isopropylmalate/(R)-2-methylmalate dehydratase large subunit: leuC.
- 2-(5'-Methylthio)pentylmalic acid <=> 3-(5'-Methylthio)pentylmalic acid (R08634, EC 4.2.1.170). Catalysed by 3-isopropylmalate/(R)-2-methylmalate dehydratase large subunit: leuC.
- 2-(6'-Methylthio)hexylmalic acid <=> 3-(6'-Methylthio)hexylmalic acid (R08641, EC 4.2.1.170). Catalysed by 3-isopropylmalate/(R)-2-methylmalate dehydratase large subunit: leuC.
- 2-(7'-Methylthio)heptylmalic acid <=> 3-(7'-Methylthio)heptylmalic acid (R08645, EC 4.2.1.170). Catalysed by 3-isopropylmalate/(R)-2-methylmalate dehydratase large subunit: leuC.

This pathway is 2-Oxocarboxylic acid metabolism - Candidatus Johnevansia muelleri.
KEGG pathway eme01210
Class: Pathway map

## Modules complete in this genome
- Citrate cycle, second carbon oxidation, 2-oxoglutarate => oxaloacetate (M00011)
- Leucine biosynthesis, 2-oxoisovalerate => 2-oxoisocaproate (M00432)
- Pyruvate oxidation, pyruvate => acetyl-CoA (M00307)
